De Novo Triacylglycerol Biosynthesis TG(18:1(9Z)/20:3(8Z,11Z,14Z)/18:3(9Z,12Z,15Z)) (SMP0033182, PW034084)

Organism: Homo sapiens
Category: Metabolite Pathway / Metabolic

Description:
A triglyceride (TG, triacylglycerol, TAG, or triacylglyceride) is an ester derived from glycerol and three fatty acids. Triglycerides are the main constituents of body fat in humans and other animals, as well as vegetable fat. They are also present in the blood to enable the bidirectional transference of adipose fat and blood glucose from the liver, and are a major component of human skin oils. (Wikipedia) De novo biosynthesis of triglycerides is also known as the phosphatidic acid pathway, and it is mainly associated with the liver and adipose tissue. All membrane-localized enzymes are coloured dark green in the image. First, dihydroxyacetone phosphate (or glycerone phosphate) from glycolysis is used by the cytosolic enzyme glycerol-3-phosphate dehydrogenase [NAD(+)] to synthesize sn-glycerol 3-phosphate. Second, the mitochondrial outer membrane enzyme glycerol-3-phosphate acyltransferase esterifies an acyl-group to the sn-1 position of sn-glycerol 3-phosphate to form 1-acyl-sn-glycerol 3-phosphate (lysophosphatidic acid or LPA). The next three steps are localized to the endoplasmic reticulum membrane. The enzyme 1-acyl-sn-glycerol-3-phosphate acyltransferase converts LPA into phosphatidic acid (1,2-diacyl-sn-glycerol 3-phosphate) by esterifying an acyl-group to the sn-2 position of the glycerol backbone. Next, magnesium-dependent phosphatidate phosphatase catalyzes the conversion of phosphatidic acid into diacylglycerol. Last, the enzyme diacylglycerol O-acyltransferase synthesizes triacylglycerol from diacylglycerol and a fatty acyl-CoA.

Steps:
1. NADH + Dihydroxyacetone phosphate + Hydrogen Ion => NAD + Glycerol 3-phosphate; enzyme: Glycerol-3-phosphate dehydrogenase [NAD(+)], cytoplasmic (GPD1)
2. Oleoyl-CoA + Glycerol 3-phosphate => Coenzyme A + LPA(18:1(9Z)/0:0); enzyme: Glycerol-3-phosphate acyltransferase 1, mitochondrial (GPAM)
3. LPA(18:1(9Z)/0:0) + Dihomo-gamma-Linolenoyl-CoA => Coenzyme A + PA(18:1(9Z)/20:3(8Z,11Z,14Z)); enzyme: 1-acyl-sn-glycerol-3-phosphate acyltransferase alpha (AGPAT1)
4. Water + PA(18:1(9Z)/20:3(8Z,11Z,14Z)) => DG(18:1(9Z)/20:3(8Z,11Z,14Z)/0:0) + Phosphate; enzyme: Phosphatidate phosphatase LPIN1 (LPIN1)
5. DG(18:1(9Z)/20:3(8Z,11Z,14Z)/0:0) + alpha-Linolenoyl-CoA => Coenzyme A + TG(18:1(9Z)/20:3(8Z,11Z,14Z)/18:3(9Z,12Z,15Z)); enzyme: Diacylglycerol O-acyltransferase 1 (DGAT1)

Linked pathways:
Glycolysis via Dihydroxyacetone phosphate

Proteins:
Glycerol-3-phosphate acyltransferase 1, mitochondrial (GPAM, Q9HCL2); Glycerol-3-phosphate dehydrogenase [NAD(+)], cytoplasmic (GPD1, P21695); 1-acyl-sn-glycerol-3-phosphate acyltransferase alpha (AGPAT1, Q99943); Diacylglycerol O-acyltransferase 1 (DGAT1, O75907); Phosphatidate phosphatase LPIN1 (LPIN1, Q14693)

Metabolites:
Coenzyme A; DG(18:1(9Z)/20:3(8Z,11Z,14Z)/0:0); Dihomo-gamma-Linolenoyl-CoA; Dihydroxyacetone phosphate; Glycerol 3-phosphate; Hydrogen Ion; LPA(18:1(9Z)/0:0); NAD; NADH; Oleoyl-CoA; PA(18:1(9Z)/20:3(8Z,11Z,14Z)); Phosphate; TG(18:1(9Z)/20:3(8Z,11Z,14Z)/18:3(9Z,12Z,15Z)); Water; alpha-Linolenoyl-CoA

References:
PMID 18238778, PMID 21873652, PMID 16214399, PMID 8944226, PMID 24549054, PMID 7772607, PMID 14702039, PMID 17974005